phosphopantothenate biosynthesis I in an organism or community that the file does not name
Subsystem of SRR22360819_bin.13 (ParkinsonLab/Chicken_microbiome), a genome-scale metabolic model of an organism or community that the file does not name. It holds 3 reactions and 1 gene.

reaction | equation | compartment | EC | gene rule | PMID
ATP:pantothenate 4'-phosphotransferase | ATP + Pantetheine -> H+ + ADP + Phosphopantetheine | cytosol | 2.7.1.33 | k141_133837_6640_5870 | -
ATP:pantothenate 4'-phosphotransferase | ATP + N-Pantothenoylcysteine -> H+ + ADP + (R)-4'-Phosphopantothenoyl-L-cysteine | cytosol | 2.7.1.33 | k141_133837_6640_5870 | -
ATP:pantothenate 4'-phosphotransferase | ATP + PAN -> H+ + ADP + 4-phosphopantothenate | cytosol | 2.7.1.33 | k141_133837_6640_5870 | -